Pathway: Thiamine metabolism - Cobetia sp. UIB-001
KEGG pathway cobu00730
Organism: Cobetia sp. UIB-001 (Prokaryotes > Bacteria > other Gammaproteobacteria > Cobetia)
Projected from a reference pathway through KEGG orthologs, so not all of it need apply to this organism.
Only part of this genome's gene assignments is listed here.
Class: Metabolism > Metabolism of cofactors and vitamins

[Reactions]
* Thiamin monophosphate => Thiamin diphosphate. ATP + Thiamin monophosphate <=> ADP + Thiamin diphosphate (R00617, EC 2.7.4.16). Catalysed by thiamine-monophosphate kinase: thiL (HA399_12790).
